EMBL GEMs Fusobacterium periodonticum 2 1 31: Fatty acid synthesis
Organism: Fusobacterium periodonticum 2 1 31
3 reactions and 2 genes.
The model file names no subsystems; reactions are grouped by the subsystem or pathway that their identifiers have in BiGG, VMH, KEGG or MetaCyc, so a group may be only a fragment of its pathway.

1. B-ketoacyl synthetase (octadecanoate), EC 2.3.1.41
   Acetyl-CoA + 23 H+ + 8 Malonyl-CoA + 16 NADPH => 8 CO2 + 9 CoA + 7 H2O + 16 NADP+ + Octadecanoate (n-C18:0)  (cytosol)
   Genes: WP_005966442.1 and WP_008793771.1

2. B-ketoacyl synthetase (n-C18:1)
   Acetyl-CoA + 22 H+ + 8 Malonyl-CoA + 15 NADPH => 8 CO2 + 9 CoA + 7 H2O + 15 NADP+ + Octadecenoate (n-C18:1)  (cytosol)
   Genes: WP_005966442.1 and WP_008793771.1

3. B-ketoacyl synthetase (n-C16:1)
   Acetyl-CoA + 19 H+ + 7 Malonyl-CoA + 13 NADPH => 7 CO2 + 8 CoA + 6 H2O + Hexadecenoate (n-C16:1) + 13 NADP+  (cytosol)
   Genes: WP_005966442.1 and WP_008793771.1